Path2Models BMID000000140763: Alanine, aspartate and glutamate metabolism
Organism: Salinispora arenicola (strain CNS-205)
31 reactions and 67 genes.
The model assigns no subsystems; reactions are grouped by the KEGG pathway of their KEGG reaction, so a group may be only a fragment of its pathway. Arrows are two-way because the pipeline did not curate directions.

reaction | equation | compartment | EC | gene rule | PMID
MNXR55597_i: 5-phosphoribosylamine:diphosphate phospho-alpha-D-ribosyltransferase (glutamate-amidating) | H2O + L-glutamine zwitterion + 5-phosphoribosyl diphosphate <-> diphosphate(3-) + 5-phosphonato-D-ribosylaminium(1-) + L-glutamate | intracellular | 2.4.2.14 | Sare_0163 or MetaCyc_GH66_167_MONOMER | -
MNXR33037_i: hydrogen-carbonate:L-glutamine amido-ligase (ADP-forming, carbamate-phosphorylating) | H2O + 2 ATP + L-glutamine zwitterion + bicarbonate <-> 2 H(+) + carbamoyl phosphate(2-) + 2 ADP + L-glutamate + phosphate | intracellular | 6.3.5.5 | Sare_1848 or Sare_1849 or MetaCyc_GH66_33_MONOMER or MetaCyc_GH66_805_MONOMER or MetaCyc_GH66_1877_MONOMER or MetaCyc_GH66_2720_MONOMER or MetaCyc_GH66_4824_MONOMER or MetaCyc_GH66_1876_MONOMER | -
MNXR856_i: carbamoyl-phosphate:L-aspartate carbamoyltransferase | H(+) + N-carbamoyl-L-aspartate(2-) + phosphate <-> carbamoyl phosphate(2-) + L-aspartate(1-) | intracellular | 2.1.3.2 | Sare_1846 or MetaCyc_GH66_1874_MONOMER | -
MNXR54990_i: IMP:L-aspartate ligase (GDP-forming) | H(+) + IMP(2-) + L-aspartate(1-) + GTP <-> 2 H(+) + GDP(2-) + N(6)-(1,2-dicarboxylatoethyl)-AMP(4-) + phosphate | intracellular | 6.3.4.4 | Sare_0139 or Sare_0566 or MetaCyc_GH66_143_MONOMER or MetaCyc_GH66_576_MONOMER | -
MNXR514_i: N6-(1,2-dicarboxyethyl)AMP AMP-lyase (fumarate-forming) | AMP + fumarate(2-) <-> N(6)-(1,2-dicarboxylatoethyl)-AMP(4-) | intracellular | 4.3.2.2 | Sare_0154 or Sare_2958 or MetaCyc_GH66_2993_MONOMER or MetaCyc_GH66_158_MONOMER or MetaCyc_GH66_590_MONOMER | -
MNXR33036_i: L-aspartate:L-glutamine amido-ligase (AMP-forming) | H2O + ATP + L-glutamine zwitterion + L-aspartate(1-) <-> H(+) + diphosphate(3-) + AMP + L-asparagine zwitterion + L-glutamate | intracellular | 6.3.5.4 | Sare_0860 or Sare_1618 or Sare_2728 or Sare_3283 or Sare_1946 or Sare_3220 or Sare_3391 or Sare_3392 or MetaCyc_GH66_874_MONOMER or MetaCyc_GH66_1647_MONOMER or MetaCyc_GH66_2761_MONOMER or MetaCyc_GH66_3319_MONOMER | -
MNXR842_i: L-Asparagine amidohydrolase | NH4(+) + L-aspartate(1-) <-> L-asparagine zwitterion + H2O | intracellular | 3.5.1.1, 3.5.1.38, 3.5.5.4 | Sare_1946 or Sare_3220 or Sare_0860 or Sare_1618 or Sare_2728 or Sare_3283 or MetaCyc_GH66_387_MONOMER or MetaCyc_GH66_1978_MONOMER or MetaCyc_GH66_3256_MONOMER | -
MNXR844_i: L-aspartate:ammonia ligase (AMP-forming) | H(+) + diphosphate(3-) + AMP + L-asparagine zwitterion <-> NH4(+) + ATP + L-aspartate(1-) | intracellular | 6.3.1.1, 6.3.5.4 | Sare_0860 or Sare_1618 or Sare_1946 or Sare_2728 or Sare_3220 or Sare_3283 or MetaCyc_GH66_874_MONOMER or MetaCyc_GH66_1647_MONOMER or MetaCyc_GH66_2761_MONOMER or MetaCyc_GH66_3319_MONOMER | -
MNXR863_i: L-Aspartic acid:oxygen oxidoreductase (deaminating) | H2O + dioxygen + L-aspartate(1-) <-> NH4(+) + hydrogen peroxide + oxaloacetate | intracellular | 1.4.3.15, 1.4.3.16, 1.4.3.2 | Sare_4715 | -
MNXR621_i: L-Alanine:NAD+ oxidoreductase (deaminating) | H2O + L-alanine zwitterion + NAD(+) <-> H(+) + NADH(2-) + NH4(+) + pyruvate | intracellular | 1.4.1.1 | Sare_1914 or MetaCyc_GH66_1945_MONOMER | -
MNXR4909_i: Succinate-semialdehyde:NAD+ oxidoreductase | 2 H(+) + NADH(2-) + succinate(2-) <-> 4-oxobutanoate + H2O + NAD(+) | intracellular | 1.2.1.16, 1.2.1.24 | Sare_1725 | -
MNXR31608_i: L-glutamate:NAD+ oxidoreductase (transaminating) | H(+) + NADH(2-) + 2-oxoglutarate + L-glutamine zwitterion <-> NAD(+) + 2 L-glutamate | intracellular | 1.4.1.14 | Sare_3391 or Sare_3392 or Sare_2957 or Sare_3986 or Sare_0860 or Sare_1618 or Sare_2728 or Sare_3283 or MetaCyc_GH66_3428_MONOMER | -
MNXR31609_i: L-Glutamate:NADP+ oxidoreductase (transaminating) | H(+) + 2-oxoglutarate + L-glutamine zwitterion + NADPH <-> NADP(+) + 2 L-glutamate | intracellular | 1.4.1.13 | Sare_3391 or Sare_3392 or Sare_2957 or Sare_3986 or Sare_0860 or Sare_1618 or Sare_2728 or Sare_3283 or MetaCyc_GH66_3428_MONOMER | -
MNXR32818_i: L-glutamate:NAD+ oxidoreductase (deaminating) | H2O + NAD(+) + L-glutamate <-> H(+) + NADH(2-) + NH4(+) + 2-oxoglutarate | intracellular | 1.4.1.2, 1.4.1.3, 1.4.1.4 | Sare_3986 or Sare_2957 or Sare_3391 or Sare_3392 or MetaCyc_GH66_2992_MONOMER or MetaCyc_GH66_4033_MONOMER | -
MNXR33333_i: L-Glutamate:NADP+ oxidoreductase (deaminating) | H2O + NADP(+) + L-glutamate <-> H(+) + NH4(+) + 2-oxoglutarate + NADPH | intracellular | 1.4.1.13, 1.4.1.2, 1.4.1.3, 1.4.1.4 | Sare_2957 or Sare_3391 or Sare_3392 or Sare_3986 or MetaCyc_GH66_2992_MONOMER or MetaCyc_GH66_3428_MONOMER | -
MNXR30569_i: 4-aminobutanoate:2-oxoglutarate aminotransferase | 4-oxobutanoate + L-glutamate <-> 4-aminobutanoate + 2-oxoglutarate | intracellular | 2.6.1.19 | Sare_3215 or MetaCyc_GH66_3251_MONOMER | -
MNXR31600_i: L-glutamate 1-carboxy-lyase (4-aminobutanoate-forming) | H(+) + L-glutamate <-> CO(2) + 4-aminobutanoate | intracellular | 4.1.1.15, 4.1.1.19 | Sare_2341 or MetaCyc_GH66_2373_MONOMER | -
MNXR22781_i: 4-aminobutyrate transaminase (pyruvate dependent) | 4-oxobutanoate + L-alanine zwitterion <-> 4-aminobutanoate + pyruvate | intracellular | 2.6.1.-, 2.6.1.96 | Sare_3215 | -
MNXR32635_i: L-Alanine:2-oxoglutarate aminotransferase | pyruvate + L-glutamate <-> 2-oxoglutarate + L-alanine zwitterion | intracellular | 2.6.1.2 | Sare_1914 | -
MNXR5476_i: 2-oxoglutaramate amidohydrolase | H2O + 2-oxoglutaramate <-> NH4(+) + 2-oxoglutarate | intracellular | 3.5.1.-, 3.5.1.111, 3.5.1.3, 3.5.1.36 | MetaCyc_GH66_3919_MONOMER | -
MNXR32767_i: L-Glutamate:ammonia ligase (ADP-forming) | H(+) + L-glutamine zwitterion + ADP + phosphate <-> NH4(+) + ATP + L-glutamate | intracellular | 6.3.1.2 | Sare_3568 or Sare_3584 or MetaCyc_GH66_3605_MONOMER or MetaCyc_GH66_3621_MONOMER | -
MNXR32068_i: (S)-1-pyrroline-5-carboxylate:NAD+ oxidoreductase | 2 H2O + (S)-1-pyrroline-5-carboxylate + NAD(+) <-> H(+) + NADH(2-) + L-glutamate | intracellular | 1.5.1.-, 1.5.1.12 | Sare_0915 | -
MNXR32829_i: (S)-1-pyrroline-5-carboxylate:NADP+ oxidoreductase | 2 H2O + (S)-1-pyrroline-5-carboxylate + NADP(+) <-> H(+) + NADPH + L-glutamate | intracellular | 1.5.1.12 | Sare_0915 or MetaCyc_GH66_929_MONOMER | -
MNXR37162_i: L-glutamine:D-fructose-6-phosphate isomerase (deaminating) | L-glutamine zwitterion + beta-D-fructofuranose 6-phosphate(2-) <-> 2-ammonio-2-deoxy-D-glucopyranose 6-phosphate(1-) + L-glutamate | intracellular | 2.6.1.16 | Sare_4088 or Sare_4250 or MetaCyc_GH66_4300_MONOMER or MetaCyc_GH66_4136_MONOMER | -
MNXR32746_i: L-Glutamine amidohydrolase | H2O + L-glutamine zwitterion <-> NH4(+) + L-glutamate | intracellular | 1.4.1.13, 1.4.7.1, 3.5.1.2, 3.5.1.38, 4.3.3.6, 6.3.5.4, 6.3.5.5 | Sare_3568 or Sare_3584 or MetaCyc_GH66_33_MONOMER or MetaCyc_GH66_805_MONOMER or MetaCyc_GH66_874_MONOMER or MetaCyc_GH66_1647_MONOMER or MetaCyc_GH66_1805_MONOMER or MetaCyc_GH66_1877_MONOMER or MetaCyc_GH66_1978_MONOMER or MetaCyc_GH66_2720_MONOMER or MetaCyc_GH66_3256_MONOMER or MetaCyc_GH66_3428_MONOMER or MetaCyc_GH66_4824_MONOMER or MetaCyc_GH66_1876_MONOMER or MetaCyc_GH66_2761_MONOMER or MetaCyc_GH66_3319_MONOMER or MetaCyc_GH66_3429_MONOMER | -
MNXR6370_i: Carbon-dioxide:ammonia ligase (ADP-forming,carbamate-phosphorylating) | 3 H(+) + carbamoyl phosphate(2-) + 2 ADP + phosphate <-> CO(2) + NH4(+) + H2O + 2 ATP | intracellular | 6.3.4.16 | MetaCyc_GH66_1877_MONOMER | -
MNXR574_i: L-Alanine:glyoxylate aminotransferase | pyruvate + glycine <-> L-alanine zwitterion + glyoxylate | intracellular | 2.6.1.44 | Sare_1914 | -
MNXR14595_i: L-alanine:oxaloacetate aminotransferase | pyruvate + L-aspartate(1-) <-> L-alanine zwitterion + oxaloacetate | intracellular | 2.6.1.12 | Sare_1914 | -
MNXR4910_i: Succinate-semialdehyde:NADP+ oxidoreductase | 2 H(+) + succinate(2-) + NADPH <-> 4-oxobutanoate + H2O + NADP(+) | intracellular | 1.2.1.16, 1.2.1.79 | Sare_1725 or MetaCyc_GH66_1753_MONOMER | -
MNXR783_i: L-Citrulline:L-aspartate ligase (AMP-forming) | H(+) + diphosphate(3-) + AMP + (N(omega)-L-arginino)succinate(1-) <-> L-citrulline zwitterion + ATP + L-aspartate(1-) | intracellular | 6.3.4.5 | Sare_1887 or MetaCyc_GH66_1915_MONOMER | -
MNXR782_i: 2-(Nomega-L-arginino)succinate arginine-lyase (fumarate-forming) | L-argininium(1+) + fumarate(2-) <-> (N(omega)-L-arginino)succinate(1-) | intracellular | 4.3.2.1 | Sare_1888 or MetaCyc_GH66_1916_MONOMER | -